iML1515_RBA (SchubertP/DeleteriousGenes): Transport, Outer Membrane Porin (part 6 of 8)
Organism: Escherichia coli str. K-12 substr. MG1655
1101 reactions and 6 genes.

reaction | equation | compartment | EC | gene rule | PMID
Cytosine transport via diffusion (extracellular to periplasm) (iso3) | Cytosine [extracellular space] + rev efficiency CSNtex_iso3_enzyme [cytosol] <-> Cytosine [periplasm] + fwd efficiency CSNtex_iso3_enzyme [cytosol] | several | - | ompN | -
Cytosine transport via diffusion (extracellular to periplasm) (iso4) | Cytosine [extracellular space] + rev efficiency CSNtex_iso4_enzyme [cytosol] <-> Cytosine [periplasm] + fwd efficiency CSNtex_iso4_enzyme [cytosol] | several | - | ompC | -
Cyanate transport via diffusion (extracellular to periplasm) (iso1) | Cyanate [extracellular space] + rev efficiency CYNTtex_iso1_enzyme [cytosol] <-> Cyanate [periplasm] + fwd efficiency CYNTtex_iso1_enzyme [cytosol] | several | - | phoE | -
Cyanate transport via diffusion (extracellular to periplasm) (iso2) | Cyanate [extracellular space] + rev efficiency CYNTtex_iso2_enzyme [cytosol] <-> Cyanate [periplasm] + fwd efficiency CYNTtex_iso2_enzyme [cytosol] | several | - | ompF | -
Cyanate transport via diffusion (extracellular to periplasm) (iso3) | Cyanate [extracellular space] + rev efficiency CYNTtex_iso3_enzyme [cytosol] <-> Cyanate [periplasm] + fwd efficiency CYNTtex_iso3_enzyme [cytosol] | several | - | ompN | -
Cyanate transport via diffusion (extracellular to periplasm) (iso4) | Cyanate [extracellular space] + rev efficiency CYNTtex_iso4_enzyme [cytosol] <-> Cyanate [periplasm] + fwd efficiency CYNTtex_iso4_enzyme [cytosol] | several | - | ompC | -
Mercury (Hg+2) transport via diffusion (extracellular to periplasm) (iso1) | Mercury charged 2 [extracellular space] + rev efficiency HG2tex_iso1_enzyme [cytosol] <-> Mercury charged 2 [periplasm] + fwd efficiency HG2tex_iso1_enzyme [cytosol] | several | - | phoE | -
Mercury (Hg+2) transport via diffusion (extracellular to periplasm) (iso2) | Mercury charged 2 [extracellular space] + rev efficiency HG2tex_iso2_enzyme [cytosol] <-> Mercury charged 2 [periplasm] + fwd efficiency HG2tex_iso2_enzyme [cytosol] | several | - | ompF | -
Mercury (Hg+2) transport via diffusion (extracellular to periplasm) (iso3) | Mercury charged 2 [extracellular space] + rev efficiency HG2tex_iso3_enzyme [cytosol] <-> Mercury charged 2 [periplasm] + fwd efficiency HG2tex_iso3_enzyme [cytosol] | several | - | ompN | -
Mercury (Hg+2) transport via diffusion (extracellular to periplasm) (iso4) | Mercury charged 2 [extracellular space] + rev efficiency HG2tex_iso4_enzyme [cytosol] <-> Mercury charged 2 [periplasm] + fwd efficiency HG2tex_iso4_enzyme [cytosol] | several | - | ompC | -
Xanthosine transport via diffusion (extracellular to periplasm) (iso1) | Xanthosine [extracellular space] + rev efficiency XTSNtex_iso1_enzyme [cytosol] <-> Xanthosine [periplasm] + fwd efficiency XTSNtex_iso1_enzyme [cytosol] | several | - | phoE | -
Xanthosine transport via diffusion (extracellular to periplasm) (iso2) | Xanthosine [extracellular space] + rev efficiency XTSNtex_iso2_enzyme [cytosol] <-> Xanthosine [periplasm] + fwd efficiency XTSNtex_iso2_enzyme [cytosol] | several | - | ompF | -
Xanthosine transport via diffusion (extracellular to periplasm) (iso3) | Xanthosine [extracellular space] + rev efficiency XTSNtex_iso3_enzyme [cytosol] <-> Xanthosine [periplasm] + fwd efficiency XTSNtex_iso3_enzyme [cytosol] | several | - | ompN | -
Xanthosine transport via diffusion (extracellular to periplasm) (iso4) | Xanthosine [extracellular space] + rev efficiency XTSNtex_iso4_enzyme [cytosol] <-> Xanthosine [periplasm] + fwd efficiency XTSNtex_iso4_enzyme [cytosol] | several | - | ompC | -
L-cysteine transport via diffusion (extracellular to periplasm) (iso1) | L-Cysteine [extracellular space] + rev efficiency CYStex_iso1_enzyme [cytosol] <-> L-Cysteine [periplasm] + fwd efficiency CYStex_iso1_enzyme [cytosol] | several | - | phoE | -
L-cysteine transport via diffusion (extracellular to periplasm) (iso2) | L-Cysteine [extracellular space] + rev efficiency CYStex_iso2_enzyme [cytosol] <-> L-Cysteine [periplasm] + fwd efficiency CYStex_iso2_enzyme [cytosol] | several | - | ompF | -
L-cysteine transport via diffusion (extracellular to periplasm) (iso3) | L-Cysteine [extracellular space] + rev efficiency CYStex_iso3_enzyme [cytosol] <-> L-Cysteine [periplasm] + fwd efficiency CYStex_iso3_enzyme [cytosol] | several | - | ompN | -
L-cysteine transport via diffusion (extracellular to periplasm) (iso4) | L-Cysteine [extracellular space] + rev efficiency CYStex_iso4_enzyme [cytosol] <-> L-Cysteine [periplasm] + fwd efficiency CYStex_iso4_enzyme [cytosol] | several | - | ompC | -
Cytidine transport via diffusion (extracellular to periplasm) (iso1) | Cytidine [extracellular space] + rev efficiency CYTDtex_iso1_enzyme [cytosol] <-> Cytidine [periplasm] + fwd efficiency CYTDtex_iso1_enzyme [cytosol] | several | - | phoE | -
Cytidine transport via diffusion (extracellular to periplasm) (iso2) | Cytidine [extracellular space] + rev efficiency CYTDtex_iso2_enzyme [cytosol] <-> Cytidine [periplasm] + fwd efficiency CYTDtex_iso2_enzyme [cytosol] | several | - | ompF | -
Cytidine transport via diffusion (extracellular to periplasm) (iso3) | Cytidine [extracellular space] + rev efficiency CYTDtex_iso3_enzyme [cytosol] <-> Cytidine [periplasm] + fwd efficiency CYTDtex_iso3_enzyme [cytosol] | several | - | ompN | -
Cytidine transport via diffusion (extracellular to periplasm) (iso4) | Cytidine [extracellular space] + rev efficiency CYTDtex_iso4_enzyme [cytosol] <-> Cytidine [periplasm] + fwd efficiency CYTDtex_iso4_enzyme [cytosol] | several | - | ompC | -
LalaDgluMdapDala (pentapeptide) transport via diffusion (extracellular to periplasm) (iso1) | L-alanine-D-glutamate-meso-2,6-diaminoheptanedioate-D-alanine [extracellular space] + rev efficiency 4PEPTtex_iso1_enzyme [cytosol] <-> L-alanine-D-glutamate-meso-2,6-diaminoheptanedioate-D-alanine [periplasm] + fwd efficiency 4PEPTtex_iso1_enzyme [cytosol] | several | - | phoE | -
LalaDgluMdapDala (pentapeptide) transport via diffusion (extracellular to periplasm) (iso2) | L-alanine-D-glutamate-meso-2,6-diaminoheptanedioate-D-alanine [extracellular space] + rev efficiency 4PEPTtex_iso2_enzyme [cytosol] <-> L-alanine-D-glutamate-meso-2,6-diaminoheptanedioate-D-alanine [periplasm] + fwd efficiency 4PEPTtex_iso2_enzyme [cytosol] | several | - | ompF | -
LalaDgluMdapDala (pentapeptide) transport via diffusion (extracellular to periplasm) (iso3) | L-alanine-D-glutamate-meso-2,6-diaminoheptanedioate-D-alanine [extracellular space] + rev efficiency 4PEPTtex_iso3_enzyme [cytosol] <-> L-alanine-D-glutamate-meso-2,6-diaminoheptanedioate-D-alanine [periplasm] + fwd efficiency 4PEPTtex_iso3_enzyme [cytosol] | several | - | ompN | -
LalaDgluMdapDala (pentapeptide) transport via diffusion (extracellular to periplasm) (iso4) | L-alanine-D-glutamate-meso-2,6-diaminoheptanedioate-D-alanine [extracellular space] + rev efficiency 4PEPTtex_iso4_enzyme [cytosol] <-> L-alanine-D-glutamate-meso-2,6-diaminoheptanedioate-D-alanine [periplasm] + fwd efficiency 4PEPTtex_iso4_enzyme [cytosol] | several | - | ompC | -
Dihydroxyacetone transport via diffusion (extracellular to periplasm) (iso1) | Dihydroxyacetone [extracellular space] + rev efficiency DHAtex_iso1_enzyme [cytosol] <-> Dihydroxyacetone [periplasm] + fwd efficiency DHAtex_iso1_enzyme [cytosol] | several | - | phoE | -
Dihydroxyacetone transport via diffusion (extracellular to periplasm) (iso2) | Dihydroxyacetone [extracellular space] + rev efficiency DHAtex_iso2_enzyme [cytosol] <-> Dihydroxyacetone [periplasm] + fwd efficiency DHAtex_iso2_enzyme [cytosol] | several | - | ompF | -
Dihydroxyacetone transport via diffusion (extracellular to periplasm) (iso3) | Dihydroxyacetone [extracellular space] + rev efficiency DHAtex_iso3_enzyme [cytosol] <-> Dihydroxyacetone [periplasm] + fwd efficiency DHAtex_iso3_enzyme [cytosol] | several | - | ompN | -
Dihydroxyacetone transport via diffusion (extracellular to periplasm) (iso4) | Dihydroxyacetone [extracellular space] + rev efficiency DHAtex_iso4_enzyme [cytosol] <-> Dihydroxyacetone [periplasm] + fwd efficiency DHAtex_iso4_enzyme [cytosol] | several | - | ompC | -
Ethanol transport via diffusion (extracellular to periplasm) (iso1) | Ethanol [extracellular space] + rev efficiency ETOHtex_iso1_enzyme [cytosol] <-> Ethanol [periplasm] + fwd efficiency ETOHtex_iso1_enzyme [cytosol] | several | - | phoE | -
Ethanol transport via diffusion (extracellular to periplasm) (iso2) | Ethanol [extracellular space] + rev efficiency ETOHtex_iso2_enzyme [cytosol] <-> Ethanol [periplasm] + fwd efficiency ETOHtex_iso2_enzyme [cytosol] | several | - | ompF | -
Ethanol transport via diffusion (extracellular to periplasm) (iso3) | Ethanol [extracellular space] + rev efficiency ETOHtex_iso3_enzyme [cytosol] <-> Ethanol [periplasm] + fwd efficiency ETOHtex_iso3_enzyme [cytosol] | several | - | ompN | -
Ethanol transport via diffusion (extracellular to periplasm) (iso4) | Ethanol [extracellular space] + rev efficiency ETOHtex_iso4_enzyme [cytosol] <-> Ethanol [periplasm] + fwd efficiency ETOHtex_iso4_enzyme [cytosol] | several | - | ompC | -
Decanoate transport via diffusion (extracellular to periplasm) (iso1) | Decanoate (n-C10:0) [extracellular space] + rev efficiency DCAtex_iso1_enzyme [cytosol] <-> Decanoate (n-C10:0) [periplasm] + fwd efficiency DCAtex_iso1_enzyme [cytosol] | several | - | phoE | -
Decanoate transport via diffusion (extracellular to periplasm) (iso2) | Decanoate (n-C10:0) [extracellular space] + rev efficiency DCAtex_iso2_enzyme [cytosol] <-> Decanoate (n-C10:0) [periplasm] + fwd efficiency DCAtex_iso2_enzyme [cytosol] | several | - | ompF | -
Decanoate transport via diffusion (extracellular to periplasm) (iso3) | Decanoate (n-C10:0) [extracellular space] + rev efficiency DCAtex_iso3_enzyme [cytosol] <-> Decanoate (n-C10:0) [periplasm] + fwd efficiency DCAtex_iso3_enzyme [cytosol] | several | - | ompN | -
Decanoate transport via diffusion (extracellular to periplasm) (iso4) | Decanoate (n-C10:0) [extracellular space] + rev efficiency DCAtex_iso4_enzyme [cytosol] <-> Decanoate (n-C10:0) [periplasm] + fwd efficiency DCAtex_iso4_enzyme [cytosol] | several | - | ompC | -
Acetoacetate transport via diffusion (extracellular to periplasm) (iso1) | Acetoacetate [extracellular space] + rev efficiency ACACtex_iso1_enzyme [cytosol] <-> Acetoacetate [periplasm] + fwd efficiency ACACtex_iso1_enzyme [cytosol] | several | - | phoE | -
Acetoacetate transport via diffusion (extracellular to periplasm) (iso2) | Acetoacetate [extracellular space] + rev efficiency ACACtex_iso2_enzyme [cytosol] <-> Acetoacetate [periplasm] + fwd efficiency ACACtex_iso2_enzyme [cytosol] | several | - | ompF | -
Acetoacetate transport via diffusion (extracellular to periplasm) (iso3) | Acetoacetate [extracellular space] + rev efficiency ACACtex_iso3_enzyme [cytosol] <-> Acetoacetate [periplasm] + fwd efficiency ACACtex_iso3_enzyme [cytosol] | several | - | ompN | -
Acetoacetate transport via diffusion (extracellular to periplasm) (iso4) | Acetoacetate [extracellular space] + rev efficiency ACACtex_iso4_enzyme [cytosol] <-> Acetoacetate [periplasm] + fwd efficiency ACACtex_iso4_enzyme [cytosol] | several | - | ompC | -
Deoxyguanosine transport via diffusion (extracellular to periplasm) (iso1) | Deoxyguanosine [extracellular space] + rev efficiency DGSNtex_iso1_enzyme [cytosol] <-> Deoxyguanosine [periplasm] + fwd efficiency DGSNtex_iso1_enzyme [cytosol] | several | - | phoE | -
Deoxyguanosine transport via diffusion (extracellular to periplasm) (iso2) | Deoxyguanosine [extracellular space] + rev efficiency DGSNtex_iso2_enzyme [cytosol] <-> Deoxyguanosine [periplasm] + fwd efficiency DGSNtex_iso2_enzyme [cytosol] | several | - | ompF | -
Deoxyguanosine transport via diffusion (extracellular to periplasm) (iso3) | Deoxyguanosine [extracellular space] + rev efficiency DGSNtex_iso3_enzyme [cytosol] <-> Deoxyguanosine [periplasm] + fwd efficiency DGSNtex_iso3_enzyme [cytosol] | several | - | ompN | -
Deoxyguanosine transport via diffusion (extracellular to periplasm) (iso4) | Deoxyguanosine [extracellular space] + rev efficiency DGSNtex_iso4_enzyme [cytosol] <-> Deoxyguanosine [periplasm] + fwd efficiency DGSNtex_iso4_enzyme [cytosol] | several | - | ompC | -
H2s transport via diffusion (extracellular to periplasm) (iso1) | Hydrogen sulfide [extracellular space] + rev efficiency H2Stex_iso1_enzyme [cytosol] <-> Hydrogen sulfide [periplasm] + fwd efficiency H2Stex_iso1_enzyme [cytosol] | several | - | phoE | -
H2s transport via diffusion (extracellular to periplasm) (iso2) | Hydrogen sulfide [extracellular space] + rev efficiency H2Stex_iso2_enzyme [cytosol] <-> Hydrogen sulfide [periplasm] + fwd efficiency H2Stex_iso2_enzyme [cytosol] | several | - | ompF | -
H2s transport via diffusion (extracellular to periplasm) (iso3) | Hydrogen sulfide [extracellular space] + rev efficiency H2Stex_iso3_enzyme [cytosol] <-> Hydrogen sulfide [periplasm] + fwd efficiency H2Stex_iso3_enzyme [cytosol] | several | - | ompN | -
H2s transport via diffusion (extracellular to periplasm) (iso4) | Hydrogen sulfide [extracellular space] + rev efficiency H2Stex_iso4_enzyme [cytosol] <-> Hydrogen sulfide [periplasm] + fwd efficiency H2Stex_iso4_enzyme [cytosol] | several | - | ompC | -
Tyramine transport via diffusion (extracellular to periplasm) (iso1) | Tyramine [extracellular space] + rev efficiency TYMtex_iso1_enzyme [cytosol] <-> Tyramine [periplasm] + fwd efficiency TYMtex_iso1_enzyme [cytosol] | several | - | phoE | -
Tyramine transport via diffusion (extracellular to periplasm) (iso2) | Tyramine [extracellular space] + rev efficiency TYMtex_iso2_enzyme [cytosol] <-> Tyramine [periplasm] + fwd efficiency TYMtex_iso2_enzyme [cytosol] | several | - | ompF | -
Tyramine transport via diffusion (extracellular to periplasm) (iso3) | Tyramine [extracellular space] + rev efficiency TYMtex_iso3_enzyme [cytosol] <-> Tyramine [periplasm] + fwd efficiency TYMtex_iso3_enzyme [cytosol] | several | - | ompN | -
Tyramine transport via diffusion (extracellular to periplasm) (iso4) | Tyramine [extracellular space] + rev efficiency TYMtex_iso4_enzyme [cytosol] <-> Tyramine [periplasm] + fwd efficiency TYMtex_iso4_enzyme [cytosol] | several | - | ompC | -
CMP transport via diffusion (extracellular to periplasm) (iso1) | CMP [extracellular space] + rev efficiency CMPtex_iso1_enzyme [cytosol] <-> CMP [periplasm] + fwd efficiency CMPtex_iso1_enzyme [cytosol] | several | - | phoE | -
CMP transport via diffusion (extracellular to periplasm) (iso2) | CMP [extracellular space] + rev efficiency CMPtex_iso2_enzyme [cytosol] <-> CMP [periplasm] + fwd efficiency CMPtex_iso2_enzyme [cytosol] | several | - | ompF | -
CMP transport via diffusion (extracellular to periplasm) (iso3) | CMP [extracellular space] + rev efficiency CMPtex_iso3_enzyme [cytosol] <-> CMP [periplasm] + fwd efficiency CMPtex_iso3_enzyme [cytosol] | several | - | ompN | -
CMP transport via diffusion (extracellular to periplasm) (iso4) | CMP [extracellular space] + rev efficiency CMPtex_iso4_enzyme [cytosol] <-> CMP [periplasm] + fwd efficiency CMPtex_iso4_enzyme [cytosol] | several | - | ompC | -
DUMP transport via diffusion (extracellular to periplasm) (iso1) | DUMP [extracellular space] + rev efficiency DUMPtex_iso1_enzyme [cytosol] <-> DUMP [periplasm] + fwd efficiency DUMPtex_iso1_enzyme [cytosol] | several | - | phoE | -
DUMP transport via diffusion (extracellular to periplasm) (iso2) | DUMP [extracellular space] + rev efficiency DUMPtex_iso2_enzyme [cytosol] <-> DUMP [periplasm] + fwd efficiency DUMPtex_iso2_enzyme [cytosol] | several | - | ompF | -
DUMP transport via diffusion (extracellular to periplasm) (iso3) | DUMP [extracellular space] + rev efficiency DUMPtex_iso3_enzyme [cytosol] <-> DUMP [periplasm] + fwd efficiency DUMPtex_iso3_enzyme [cytosol] | several | - | ompN | -
DUMP transport via diffusion (extracellular to periplasm) (iso4) | DUMP [extracellular space] + rev efficiency DUMPtex_iso4_enzyme [cytosol] <-> DUMP [periplasm] + fwd efficiency DUMPtex_iso4_enzyme [cytosol] | several | - | ompC | -
XMP transport via diffusion (extracellular to periplasm) (iso1) | Xanthosine 5'-phosphate [extracellular space] + rev efficiency XMPtex_iso1_enzyme [cytosol] <-> Xanthosine 5'-phosphate [periplasm] + fwd efficiency XMPtex_iso1_enzyme [cytosol] | several | - | phoE | -
XMP transport via diffusion (extracellular to periplasm) (iso2) | Xanthosine 5'-phosphate [extracellular space] + rev efficiency XMPtex_iso2_enzyme [cytosol] <-> Xanthosine 5'-phosphate [periplasm] + fwd efficiency XMPtex_iso2_enzyme [cytosol] | several | - | ompF | -
XMP transport via diffusion (extracellular to periplasm) (iso3) | Xanthosine 5'-phosphate [extracellular space] + rev efficiency XMPtex_iso3_enzyme [cytosol] <-> Xanthosine 5'-phosphate [periplasm] + fwd efficiency XMPtex_iso3_enzyme [cytosol] | several | - | ompN | -
XMP transport via diffusion (extracellular to periplasm) (iso4) | Xanthosine 5'-phosphate [extracellular space] + rev efficiency XMPtex_iso4_enzyme [cytosol] <-> Xanthosine 5'-phosphate [periplasm] + fwd efficiency XMPtex_iso4_enzyme [cytosol] | several | - | ompC | -
LalaDgluMdap (tripeptide) transport via diffusion (extracellular to periplasm) (iso1) | L-alanine-D-glutamate-meso-2,6-diaminoheptanedioate [extracellular space] + rev efficiency 3PEPTtex_iso1_enzyme [cytosol] <-> L-alanine-D-glutamate-meso-2,6-diaminoheptanedioate [periplasm] + fwd efficiency 3PEPTtex_iso1_enzyme [cytosol] | several | - | phoE | -
LalaDgluMdap (tripeptide) transport via diffusion (extracellular to periplasm) (iso2) | L-alanine-D-glutamate-meso-2,6-diaminoheptanedioate [extracellular space] + rev efficiency 3PEPTtex_iso2_enzyme [cytosol] <-> L-alanine-D-glutamate-meso-2,6-diaminoheptanedioate [periplasm] + fwd efficiency 3PEPTtex_iso2_enzyme [cytosol] | several | - | ompF | -
LalaDgluMdap (tripeptide) transport via diffusion (extracellular to periplasm) (iso3) | L-alanine-D-glutamate-meso-2,6-diaminoheptanedioate [extracellular space] + rev efficiency 3PEPTtex_iso3_enzyme [cytosol] <-> L-alanine-D-glutamate-meso-2,6-diaminoheptanedioate [periplasm] + fwd efficiency 3PEPTtex_iso3_enzyme [cytosol] | several | - | ompN | -
LalaDgluMdap (tripeptide) transport via diffusion (extracellular to periplasm) (iso4) | L-alanine-D-glutamate-meso-2,6-diaminoheptanedioate [extracellular space] + rev efficiency 3PEPTtex_iso4_enzyme [cytosol] <-> L-alanine-D-glutamate-meso-2,6-diaminoheptanedioate [periplasm] + fwd efficiency 3PEPTtex_iso4_enzyme [cytosol] | several | - | ompC | -
GlcNAc-anhMurNAc transport via diffusion (extracellular to periplasm) (iso1) | N-Acetyl-D-glucosamine(anhydrous)N-Acetylmuramic acid [extracellular space] + rev efficiency ANHGMtex_iso1_enzyme [cytosol] <-> N-Acetyl-D-glucosamine(anhydrous)N-Acetylmuramic acid [periplasm] + fwd efficiency ANHGMtex_iso1_enzyme [cytosol] | several | - | phoE | -
GlcNAc-anhMurNAc transport via diffusion (extracellular to periplasm) (iso2) | N-Acetyl-D-glucosamine(anhydrous)N-Acetylmuramic acid [extracellular space] + rev efficiency ANHGMtex_iso2_enzyme [cytosol] <-> N-Acetyl-D-glucosamine(anhydrous)N-Acetylmuramic acid [periplasm] + fwd efficiency ANHGMtex_iso2_enzyme [cytosol] | several | - | ompF | -
GlcNAc-anhMurNAc transport via diffusion (extracellular to periplasm) (iso3) | N-Acetyl-D-glucosamine(anhydrous)N-Acetylmuramic acid [extracellular space] + rev efficiency ANHGMtex_iso3_enzyme [cytosol] <-> N-Acetyl-D-glucosamine(anhydrous)N-Acetylmuramic acid [periplasm] + fwd efficiency ANHGMtex_iso3_enzyme [cytosol] | several | - | ompN | -
GlcNAc-anhMurNAc transport via diffusion (extracellular to periplasm) (iso4) | N-Acetyl-D-glucosamine(anhydrous)N-Acetylmuramic acid [extracellular space] + rev efficiency ANHGMtex_iso4_enzyme [cytosol] <-> N-Acetyl-D-glucosamine(anhydrous)N-Acetylmuramic acid [periplasm] + fwd efficiency ANHGMtex_iso4_enzyme [cytosol] | several | - | ompC | -
Formaldehyde transport via diffusion (extracellular to periplasm) (iso1) | Formaldehyde [extracellular space] + rev efficiency FALDtex_iso1_enzyme [cytosol] <-> Formaldehyde [periplasm] + fwd efficiency FALDtex_iso1_enzyme [cytosol] | several | - | phoE | -
Formaldehyde transport via diffusion (extracellular to periplasm) (iso2) | Formaldehyde [extracellular space] + rev efficiency FALDtex_iso2_enzyme [cytosol] <-> Formaldehyde [periplasm] + fwd efficiency FALDtex_iso2_enzyme [cytosol] | several | - | ompF | -
Formaldehyde transport via diffusion (extracellular to periplasm) (iso3) | Formaldehyde [extracellular space] + rev efficiency FALDtex_iso3_enzyme [cytosol] <-> Formaldehyde [periplasm] + fwd efficiency FALDtex_iso3_enzyme [cytosol] | several | - | ompN | -
Formaldehyde transport via diffusion (extracellular to periplasm) (iso4) | Formaldehyde [extracellular space] + rev efficiency FALDtex_iso4_enzyme [cytosol] <-> Formaldehyde [periplasm] + fwd efficiency FALDtex_iso4_enzyme [cytosol] | several | - | ompC | -
Copper (Cu+2) transport via diffusion (extracellular to periplasm) (iso1) | Copper [extracellular space] + rev efficiency CU2tex_iso1_enzyme [cytosol] <-> Copper [periplasm] + fwd efficiency CU2tex_iso1_enzyme [cytosol] | several | - | phoE | -
Copper (Cu+2) transport via diffusion (extracellular to periplasm) (iso2) | Copper [extracellular space] + rev efficiency CU2tex_iso2_enzyme [cytosol] <-> Copper [periplasm] + fwd efficiency CU2tex_iso2_enzyme [cytosol] | several | - | ompF | -
Copper (Cu+2) transport via diffusion (extracellular to periplasm) (iso3) | Copper [extracellular space] + rev efficiency CU2tex_iso3_enzyme [cytosol] <-> Copper [periplasm] + fwd efficiency CU2tex_iso3_enzyme [cytosol] | several | - | ompN | -
Copper (Cu+2) transport via diffusion (extracellular to periplasm) (iso4) | Copper [extracellular space] + rev efficiency CU2tex_iso4_enzyme [cytosol] <-> Copper [periplasm] + fwd efficiency CU2tex_iso4_enzyme [cytosol] | several | - | ompC | -
Chloride (Cl-1) transport via diffusion (extracellular to periplasm) (iso1) | Chloride [extracellular space] + rev efficiency CLtex_iso1_enzyme [cytosol] <-> Chloride [periplasm] + fwd efficiency CLtex_iso1_enzyme [cytosol] | several | - | phoE | -
Chloride (Cl-1) transport via diffusion (extracellular to periplasm) (iso2) | Chloride [extracellular space] + rev efficiency CLtex_iso2_enzyme [cytosol] <-> Chloride [periplasm] + fwd efficiency CLtex_iso2_enzyme [cytosol] | several | - | ompF | -
Chloride (Cl-1) transport via diffusion (extracellular to periplasm) (iso3) | Chloride [extracellular space] + rev efficiency CLtex_iso3_enzyme [cytosol] <-> Chloride [periplasm] + fwd efficiency CLtex_iso3_enzyme [cytosol] | several | - | ompN | -
Chloride (Cl-1) transport via diffusion (extracellular to periplasm) (iso4) | Chloride [extracellular space] + rev efficiency CLtex_iso4_enzyme [cytosol] <-> Chloride [periplasm] + fwd efficiency CLtex_iso4_enzyme [cytosol] | several | - | ompC | -
D-cysteine transport via diffusion (extracellular to periplasm) (iso1) | D-Cysteine [extracellular space] + rev efficiency CYSDtex_iso1_enzyme [cytosol] <-> D-Cysteine [periplasm] + fwd efficiency CYSDtex_iso1_enzyme [cytosol] | several | - | phoE | -
D-cysteine transport via diffusion (extracellular to periplasm) (iso2) | D-Cysteine [extracellular space] + rev efficiency CYSDtex_iso2_enzyme [cytosol] <-> D-Cysteine [periplasm] + fwd efficiency CYSDtex_iso2_enzyme [cytosol] | several | - | ompF | -
D-cysteine transport via diffusion (extracellular to periplasm) (iso3) | D-Cysteine [extracellular space] + rev efficiency CYSDtex_iso3_enzyme [cytosol] <-> D-Cysteine [periplasm] + fwd efficiency CYSDtex_iso3_enzyme [cytosol] | several | - | ompN | -
D-cysteine transport via diffusion (extracellular to periplasm) (iso4) | D-Cysteine [extracellular space] + rev efficiency CYSDtex_iso4_enzyme [cytosol] <-> D-Cysteine [periplasm] + fwd efficiency CYSDtex_iso4_enzyme [cytosol] | several | - | ompC | -
GMP transport via diffusion (extracellular to periplasm) (iso1) | GMP [extracellular space] + rev efficiency GMPtex_iso1_enzyme [cytosol] <-> GMP [periplasm] + fwd efficiency GMPtex_iso1_enzyme [cytosol] | several | - | phoE | -
GMP transport via diffusion (extracellular to periplasm) (iso2) | GMP [extracellular space] + rev efficiency GMPtex_iso2_enzyme [cytosol] <-> GMP [periplasm] + fwd efficiency GMPtex_iso2_enzyme [cytosol] | several | - | ompF | -
GMP transport via diffusion (extracellular to periplasm) (iso3) | GMP [extracellular space] + rev efficiency GMPtex_iso3_enzyme [cytosol] <-> GMP [periplasm] + fwd efficiency GMPtex_iso3_enzyme [cytosol] | several | - | ompN | -
GMP transport via diffusion (extracellular to periplasm) (iso4) | GMP [extracellular space] + rev efficiency GMPtex_iso4_enzyme [cytosol] <-> GMP [periplasm] + fwd efficiency GMPtex_iso4_enzyme [cytosol] | several | - | ompC | -
IMP transport via diffusion (extracellular to periplasm) (iso1) | IMP [extracellular space] + rev efficiency IMPtex_iso1_enzyme [cytosol] <-> IMP [periplasm] + fwd efficiency IMPtex_iso1_enzyme [cytosol] | several | - | phoE | -
IMP transport via diffusion (extracellular to periplasm) (iso2) | IMP [extracellular space] + rev efficiency IMPtex_iso2_enzyme [cytosol] <-> IMP [periplasm] + fwd efficiency IMPtex_iso2_enzyme [cytosol] | several | - | ompF | -
IMP transport via diffusion (extracellular to periplasm) (iso3) | IMP [extracellular space] + rev efficiency IMPtex_iso3_enzyme [cytosol] <-> IMP [periplasm] + fwd efficiency IMPtex_iso3_enzyme [cytosol] | several | - | ompN | -
IMP transport via diffusion (extracellular to periplasm) (iso4) | IMP [extracellular space] + rev efficiency IMPtex_iso4_enzyme [cytosol] <-> IMP [periplasm] + fwd efficiency IMPtex_iso4_enzyme [cytosol] | several | - | ompC | -
Glycero-3-phospho-1-inositol transport via diffusion (extracellular to periplasm) (iso1) | Sn-Glycero-3-phospho-1-inositol [extracellular space] + rev efficiency G3PItex_iso1_enzyme [cytosol] <-> Sn-Glycero-3-phospho-1-inositol [periplasm] + fwd efficiency G3PItex_iso1_enzyme [cytosol] | several | - | phoE | -
Glycero-3-phospho-1-inositol transport via diffusion (extracellular to periplasm) (iso2) | Sn-Glycero-3-phospho-1-inositol [extracellular space] + rev efficiency G3PItex_iso2_enzyme [cytosol] <-> Sn-Glycero-3-phospho-1-inositol [periplasm] + fwd efficiency G3PItex_iso2_enzyme [cytosol] | several | - | ompF | -
Glycero-3-phospho-1-inositol transport via diffusion (extracellular to periplasm) (iso3) | Sn-Glycero-3-phospho-1-inositol [extracellular space] + rev efficiency G3PItex_iso3_enzyme [cytosol] <-> Sn-Glycero-3-phospho-1-inositol [periplasm] + fwd efficiency G3PItex_iso3_enzyme [cytosol] | several | - | ompN | -
Glycero-3-phospho-1-inositol transport via diffusion (extracellular to periplasm) (iso4) | Sn-Glycero-3-phospho-1-inositol [extracellular space] + rev efficiency G3PItex_iso4_enzyme [cytosol] <-> Sn-Glycero-3-phospho-1-inositol [periplasm] + fwd efficiency G3PItex_iso4_enzyme [cytosol] | several | - | ompC | -
Glycerophoglycerol transport via diffusion (extracellular to periplasm) (iso1) | Glycerophosphoglycerol [extracellular space] + rev efficiency G3PGtex_iso1_enzyme [cytosol] <-> Glycerophosphoglycerol [periplasm] + fwd efficiency G3PGtex_iso1_enzyme [cytosol] | several | - | phoE | -
Glycerophoglycerol transport via diffusion (extracellular to periplasm) (iso2) | Glycerophosphoglycerol [extracellular space] + rev efficiency G3PGtex_iso2_enzyme [cytosol] <-> Glycerophosphoglycerol [periplasm] + fwd efficiency G3PGtex_iso2_enzyme [cytosol] | several | - | ompF | -
Glycerophoglycerol transport via diffusion (extracellular to periplasm) (iso3) | Glycerophosphoglycerol [extracellular space] + rev efficiency G3PGtex_iso3_enzyme [cytosol] <-> Glycerophosphoglycerol [periplasm] + fwd efficiency G3PGtex_iso3_enzyme [cytosol] | several | - | ompN | -
Glycerophoglycerol transport via diffusion (extracellular to periplasm) (iso4) | Glycerophosphoglycerol [extracellular space] + rev efficiency G3PGtex_iso4_enzyme [cytosol] <-> Glycerophosphoglycerol [periplasm] + fwd efficiency G3PGtex_iso4_enzyme [cytosol] | several | - | ompC | -
Glycero-3-phosphoethanolamine transport via diffusion (extracellular to periplasm) (iso1) | Sn-Glycero-3-phosphoethanolamine [extracellular space] + rev efficiency G3PEtex_iso1_enzyme [cytosol] <-> Sn-Glycero-3-phosphoethanolamine [periplasm] + fwd efficiency G3PEtex_iso1_enzyme [cytosol] | several | - | phoE | -
Glycero-3-phosphoethanolamine transport via diffusion (extracellular to periplasm) (iso2) | Sn-Glycero-3-phosphoethanolamine [extracellular space] + rev efficiency G3PEtex_iso2_enzyme [cytosol] <-> Sn-Glycero-3-phosphoethanolamine [periplasm] + fwd efficiency G3PEtex_iso2_enzyme [cytosol] | several | - | ompF | -
Glycero-3-phosphoethanolamine transport via diffusion (extracellular to periplasm) (iso3) | Sn-Glycero-3-phosphoethanolamine [extracellular space] + rev efficiency G3PEtex_iso3_enzyme [cytosol] <-> Sn-Glycero-3-phosphoethanolamine [periplasm] + fwd efficiency G3PEtex_iso3_enzyme [cytosol] | several | - | ompN | -
Glycero-3-phosphoethanolamine transport via diffusion (extracellular to periplasm) (iso4) | Sn-Glycero-3-phosphoethanolamine [extracellular space] + rev efficiency G3PEtex_iso4_enzyme [cytosol] <-> Sn-Glycero-3-phosphoethanolamine [periplasm] + fwd efficiency G3PEtex_iso4_enzyme [cytosol] | several | - | ompC | -
Glycero-3-phosphocholine transport via diffusion (extracellular to periplasm) (iso1) | Sn-Glycero-3-phosphocholine [extracellular space] + rev efficiency G3PCtex_iso1_enzyme [cytosol] <-> Sn-Glycero-3-phosphocholine [periplasm] + fwd efficiency G3PCtex_iso1_enzyme [cytosol] | several | - | phoE | -
Glycero-3-phosphocholine transport via diffusion (extracellular to periplasm) (iso2) | Sn-Glycero-3-phosphocholine [extracellular space] + rev efficiency G3PCtex_iso2_enzyme [cytosol] <-> Sn-Glycero-3-phosphocholine [periplasm] + fwd efficiency G3PCtex_iso2_enzyme [cytosol] | several | - | ompF | -
Glycero-3-phosphocholine transport via diffusion (extracellular to periplasm) (iso3) | Sn-Glycero-3-phosphocholine [extracellular space] + rev efficiency G3PCtex_iso3_enzyme [cytosol] <-> Sn-Glycero-3-phosphocholine [periplasm] + fwd efficiency G3PCtex_iso3_enzyme [cytosol] | several | - | ompN | -
Glycero-3-phosphocholine transport via diffusion (extracellular to periplasm) (iso4) | Sn-Glycero-3-phosphocholine [extracellular space] + rev efficiency G3PCtex_iso4_enzyme [cytosol] <-> Sn-Glycero-3-phosphocholine [periplasm] + fwd efficiency G3PCtex_iso4_enzyme [cytosol] | several | - | ompC | -
UMP transport via diffusion (extracellular to periplasm) (iso1) | UMP [extracellular space] + rev efficiency UMPtex_iso1_enzyme [cytosol] <-> UMP [periplasm] + fwd efficiency UMPtex_iso1_enzyme [cytosol] | several | - | phoE | -
UMP transport via diffusion (extracellular to periplasm) (iso2) | UMP [extracellular space] + rev efficiency UMPtex_iso2_enzyme [cytosol] <-> UMP [periplasm] + fwd efficiency UMPtex_iso2_enzyme [cytosol] | several | - | ompF | -
UMP transport via diffusion (extracellular to periplasm) (iso3) | UMP [extracellular space] + rev efficiency UMPtex_iso3_enzyme [cytosol] <-> UMP [periplasm] + fwd efficiency UMPtex_iso3_enzyme [cytosol] | several | - | ompN | -
UMP transport via diffusion (extracellular to periplasm) (iso4) | UMP [extracellular space] + rev efficiency UMPtex_iso4_enzyme [cytosol] <-> UMP [periplasm] + fwd efficiency UMPtex_iso4_enzyme [cytosol] | several | - | ompC | -
D-glucose 1-phosphate transport via diffusion (iso1) | D-Glucose 1-phosphate [extracellular space] + rev efficiency G1Ptex_iso1_enzyme [cytosol] <-> D-Glucose 1-phosphate [periplasm] + fwd efficiency G1Ptex_iso1_enzyme [cytosol] | several | - | phoE | -
D-glucose 1-phosphate transport via diffusion (iso2) | D-Glucose 1-phosphate [extracellular space] + rev efficiency G1Ptex_iso2_enzyme [cytosol] <-> D-Glucose 1-phosphate [periplasm] + fwd efficiency G1Ptex_iso2_enzyme [cytosol] | several | - | ompF | -
D-glucose 1-phosphate transport via diffusion (iso3) | D-Glucose 1-phosphate [extracellular space] + rev efficiency G1Ptex_iso3_enzyme [cytosol] <-> D-Glucose 1-phosphate [periplasm] + fwd efficiency G1Ptex_iso3_enzyme [cytosol] | several | - | ompN | -
D-glucose 1-phosphate transport via diffusion (iso4) | D-Glucose 1-phosphate [extracellular space] + rev efficiency G1Ptex_iso4_enzyme [cytosol] <-> D-Glucose 1-phosphate [periplasm] + fwd efficiency G1Ptex_iso4_enzyme [cytosol] | several | - | ompC | -
Shikimate transport via diffusion (extracellular to periplasm) (iso1) | Shikimate [extracellular space] + rev efficiency SKMtex_iso1_enzyme [cytosol] <-> Shikimate [periplasm] + fwd efficiency SKMtex_iso1_enzyme [cytosol] | several | - | phoE | -
Shikimate transport via diffusion (extracellular to periplasm) (iso2) | Shikimate [extracellular space] + rev efficiency SKMtex_iso2_enzyme [cytosol] <-> Shikimate [periplasm] + fwd efficiency SKMtex_iso2_enzyme [cytosol] | several | - | ompF | -
Shikimate transport via diffusion (extracellular to periplasm) (iso3) | Shikimate [extracellular space] + rev efficiency SKMtex_iso3_enzyme [cytosol] <-> Shikimate [periplasm] + fwd efficiency SKMtex_iso3_enzyme [cytosol] | several | - | ompN | -
Shikimate transport via diffusion (extracellular to periplasm) (iso4) | Shikimate [extracellular space] + rev efficiency SKMtex_iso4_enzyme [cytosol] <-> Shikimate [periplasm] + fwd efficiency SKMtex_iso4_enzyme [cytosol] | several | - | ompC | -
Manganese (Mn+2) transport via diffusion (extracellular to periplasm) (iso1) | Manganese [extracellular space] + rev efficiency MNtex_iso1_enzyme [cytosol] <-> Manganese [periplasm] + fwd efficiency MNtex_iso1_enzyme [cytosol] | several | - | phoE | -
Manganese (Mn+2) transport via diffusion (extracellular to periplasm) (iso2) | Manganese [extracellular space] + rev efficiency MNtex_iso2_enzyme [cytosol] <-> Manganese [periplasm] + fwd efficiency MNtex_iso2_enzyme [cytosol] | several | - | ompF | -
Manganese (Mn+2) transport via diffusion (extracellular to periplasm) (iso3) | Manganese [extracellular space] + rev efficiency MNtex_iso3_enzyme [cytosol] <-> Manganese [periplasm] + fwd efficiency MNtex_iso3_enzyme [cytosol] | several | - | ompN | -
Manganese (Mn+2) transport via diffusion (extracellular to periplasm) (iso4) | Manganese [extracellular space] + rev efficiency MNtex_iso4_enzyme [cytosol] <-> Manganese [periplasm] + fwd efficiency MNtex_iso4_enzyme [cytosol] | several | - | ompC | -
D-galactose 1-phosphate transport via diffusion (extracellular to periplasm) (iso1) | Alpha-D-Galactose 1-phosphate [extracellular space] + rev efficiency GAL1Ptex_iso1_enzyme [cytosol] <-> Alpha-D-Galactose 1-phosphate [periplasm] + fwd efficiency GAL1Ptex_iso1_enzyme [cytosol] | several | - | phoE | -
D-galactose 1-phosphate transport via diffusion (extracellular to periplasm) (iso2) | Alpha-D-Galactose 1-phosphate [extracellular space] + rev efficiency GAL1Ptex_iso2_enzyme [cytosol] <-> Alpha-D-Galactose 1-phosphate [periplasm] + fwd efficiency GAL1Ptex_iso2_enzyme [cytosol] | several | - | ompF | -
D-galactose 1-phosphate transport via diffusion (extracellular to periplasm) (iso3) | Alpha-D-Galactose 1-phosphate [extracellular space] + rev efficiency GAL1Ptex_iso3_enzyme [cytosol] <-> Alpha-D-Galactose 1-phosphate [periplasm] + fwd efficiency GAL1Ptex_iso3_enzyme [cytosol] | several | - | ompN | -
D-galactose 1-phosphate transport via diffusion (extracellular to periplasm) (iso4) | Alpha-D-Galactose 1-phosphate [extracellular space] + rev efficiency GAL1Ptex_iso4_enzyme [cytosol] <-> Alpha-D-Galactose 1-phosphate [periplasm] + fwd efficiency GAL1Ptex_iso4_enzyme [cytosol] | several | - | ompC | -